AGORA2 Staphylococcus aureus M1126: Cholesterol metabolism
Organism: Staphylococcus aureus M1126
6 reactions and 5 genes.

- Dimethylallyl diphosphate + Isopentenyl diphosphate => Geranyl diphosphate + Diphosphate in the cytosol. Dimethylallyltranstransferase (EC 2.5.1.1), encoded by unknown genes and WW7_RS10965 and unknown gene. Rhea 22411; KEGG R01658; MetaNetX MNXR97512.
- Geranyl diphosphate + Isopentenyl diphosphate => Farnesyl diphosphate + Diphosphate in the cytosol. Geranyltranstransferase (EC 2.5.1.10), encoded by unknown gene and WW7_RS10965 and unknown genes. Rhea 19364; KEGG R02003; MetaNetX MNXR99634.
- 2 Farnesyl diphosphate => Dehydrosqualene + 2 Diphosphate in the cytosol. farnesyl-diphosphate:farnesyl-diphosphate farnesyltransferase (4,4-diapophytoene forming), encoded by WW7_RS16345. MetaNetX MNXR67183.
- Farnesyl diphosphate + Isopentenyl diphosphate => 2-trans,6-trans,10-trans-geranylgeranyl diphosphate(3-) + Diphosphate in the cytosol. Farnesyltranstransferase (EC 2.5.1.29), encoded by WW7_RS10710 or WW7_RS10720. MetaNetX MNXR55435.
- Farnesyl diphosphate + Isopentenyl diphosphate => Diphosphate + trans,trans,cis-Geranylgeranyl diphosphate in the cytosol. Farnesyltranstransferase (Trans, Trans, Cis-Geranylgeranyl Diphosphate-Generating) (EC 2.5.1.-), encoded by WW7_RS09680. MetaNetX MNXR99666.
- CoA + (R)-mevalonate + 2 NADP+ <=> 2 H+ + Hydroxymethylglutaryl-CoA + 2 NADPH in the cytosol. (R)-Mevalonate:NADP+ Oxidoreductase (Coa Acylating) (EC 1.1.1.34), no gene assigned. MetaNetX MNXR2981.

Genes: WW7_RS10965, WW7_RS16345, WW7_RS10710, WW7_RS10720, WW7_RS09680